Organism: Rattus norvegicus
Category: Metabolite Pathway / Metabolic
Propagated by homology from SMP0023030

## Summary
A triglyceride (TG, triacylglycerol, TAG, or triacylglyceride) is an ester derived from glycerol and three fatty acids. Triglycerides are the main constituents of body fat in humans and other animals, as well as vegetable fat. They are also present in the blood to enable the bidirectional transference of adipose fat and blood glucose from the liver, and are a major component of human skin oils. (Wikipedia) De novo biosynthesis of triglycerides is also known as the phosphatidic acid pathway, and it is mainly associated with the liver and adipose tissue. All membrane-localized enzymes are coloured dark green in the image. First, dihydroxyacetone phosphate (or glycerone phosphate) from glycolysis is used by the cytosolic enzyme glycerol-3-phosphate dehydrogenase [NAD(+)] to synthesize sn-glycerol 3-phosphate. Second, the mitochondrial outer membrane enzyme glycerol-3-phosphate acyltransferase esterifies an acyl-group to the sn-1 position of sn-glycerol 3-phosphate to form 1-acyl-sn-glycerol 3-phosphate (lysophosphatidic acid or LPA). The next three steps are localized to the endoplasmic reticulum membrane. The enzyme 1-acyl-sn-glycerol-3-phosphate acyltransferase converts LPA into phosphatidic acid (1,2-diacyl-sn-glycerol 3-phosphate) by esterifying an acyl-group to the sn-2 position of the glycerol backbone. Next, magnesium-dependent phosphatidate phosphatase catalyzes the conversion of phosphatidic acid into diacylglycerol. Last, the enzyme diacylglycerol O-acyltransferase synthesizes triacylglycerol from diacylglycerol and a fatty acyl-CoA.

## Reactions among these elements
1. PA(20:3(5Z,8Z,11Z)/16:0) + Water => DG(20:3(5Z,8Z,11Z)/16:0/0:0) + Phosphate; enzyme: Phosphatidate phosphatase
2. DG(20:3(5Z,8Z,11Z)/16:0/0:0) + Docosadienoyl-CoA => TG(20:3(5Z,8Z,11Z)/16:0/22:2(13Z,16Z)) + Coenzyme A; enzyme: Diacylglycerol O-acyltransferase
3. Dihydroxyacetone phosphate + NADH => Glycerol 3-phosphate + NAD; enzyme: Glycerol-3-phosphate dehydrogenase [NAD(+)], cytoplasmic
4. Meadoyl-CoA + Glycerol 3-phosphate => Coenzyme A + LysoPA(20:3(5Z,8Z,11Z)/0:0); enzyme: Glycerol-3-phosphate acyltransferase (Gpat2)

## Proteins
Glycerol-3-phosphate dehydrogenase [NAD(+)], cytoplasmic (Gpd1, Q5I0F4)

## Metabolites
Coenzyme A; DG(20:3(5Z,8Z,11Z)/16:0/0:0); Dihydroxyacetone phosphate; Docosadienoyl-CoA; Glycerol 3-phosphate; Hydrogen Ion; LysoPA(20:3(5Z,8Z,11Z)/0:0); Meadoyl-CoA; NAD; NADH; PA(20:3(5Z,8Z,11Z)/16:0); Phosphate; TG(20:3(5Z,8Z,11Z)/16:0/22:2(13Z,16Z)); Water

## References
PMID 15057822, PMID 22673903

Pathway: De Novo Triacylglycerol Biosynthesis TG(20:3(5Z,8Z,11Z)/16:0/22:2(13Z,16Z)) (SMP0171928, PW173597)